Model Exported from COBRA Toolbox (SystemsBioinformatics/ecmtool): Glutamine, glutamate, aspartate, asparagine, arginine, proline metabolism
Organism: an organism or community that the file does not name
4 reactions and 5 genes.

1. Aspartate aminotransferase - APT activity (rxn05951), EC 2.6.1.12
   Pyruvate + L-Aspartate → Oxaloacetate + L-Alanine  (cytosol_0)
   Note: AatA1 detected in bacteroid proteome; essential for symbiosis according to Lodwig et al. 2003; secondary APT activity measured by A. Bourdes (unpublished), reverse APT activity negligible

2. Aspartate aminotransferase - GOT activity (rxn02339), EC 2.6.1.1
   2-Oxoglutarate + L-Aspartate ⇌ L-Glutamate + Oxaloacetate  (cytosol_0)
   Genes: RL_RS17735
   Note: AatA1 detected in bacteroid proteome; essential for symbiosis according to Lodwig et al. 2003

3. Glutamate synthase (NADPH) (GOGAT) (rxn00085), EC 1.4.1.13
   NADP + 2 L-Glutamate ⇌ NADPH + 2-Oxoglutarate + L-Glutamine + H+  (cytosol_0)
   Genes: RL_RS21075 and RL_RS21080
   Note: The GS-GOGAT system is strongly down-regulated in bacteroids, but GltD and GltB were detected in the bacteroid proteome and was included for simulations concering ammonia assimilation; insertions in both genes cause growth defects on minimal media according to Wheatley et al. 2017

4. Glutamine synthetase (rxn00187), EC 6.3.1.2
   ATP + NH3 + L-Glutamate → ADP + Phosphate + L-Glutamine + H+  (cytosol_0)
   Genes: RL_RS12340 or RL_RS18280
   Note: The GS-GOGAT system is strongly down-regulated in bacteroids, but GlnA detected in the bacteroid proteome and was included for simulations concering ammonia assimilation; insertions in glnII detrimental for bacteroids according to Wheatley et al. (submitted)

Genes: RL_RS21075, RL_RS21080, RL_RS12340, RL_RS18280, RL_RS17735